One subsystem of HS (PaulineGHG/aucomana), a genome-scale metabolic model of an organism or community that the file does not name: 29 reactions and 8 genes.

1. long-chain-fatty-acid--CoA ligase
   laurate + CoA + ATP → lauroyl-CoA + diphosphate + AMP  (cytosol)
   Genes: (EcHS_A1893) or (EcHS_A2741)

2. acetoacetyl-[acyl-carrier protein] reductase
   an acetoacetyl-[acp] + NADPH + H+ → a (3R)-3-hydroxybutanoyl-[acp] + NADP+  (cytosol)
   Genes: EcHS_A1215

3. (3R)-3-hydroxybutanoyl-[acyl-carrier-protein] hydratase
   a (3R)-3-hydroxybutanoyl-[acp] → H2O + a (2E)-but-2-enoyl-[acp]  (cytosol)
   Genes: EcHS_A1063

4. crotonyl-[acp] reductase
   a (2E)-but-2-enoyl-[acp] + NADH + H+ → a butanoyl-[acp] + NAD+  (cytosol)
   Genes: EcHS_A1401

5. 3-oxo-hexanoyl-[acyl-carrier protein] synthase
   a butanoyl-[acp] + a malonyl-[acp] + H+ → a 3-oxohexanoyl-[acp] + CO2 + a soluble [acyl-carrier protein]  (cytosol)
   Genes: (EcHS_A1213) or (EcHS_A1217) or (EcHS_A2474)

6. 3-hydroxyhexanoyl-[acyl-carrier protein] reductase
   a 3-oxohexanoyl-[acp] + NADPH + H+ → a (3R)-3-hydroxyhexanoyl-[acp] + NADP+  (cytosol)
   Genes: EcHS_A1215

7. (3R)-3-Hydroxybutanoyl-[acyl-carrier-protein] hydro-lyase
   a (3R)-3-hydroxyhexanoyl-[acp] → H2O + a (2E)-hex-2-enoyl-[acp]  (cytosol)
   Genes: EcHS_A1063

8. trans hex-2-enoyl-[acp]-reductase
   a (2E)-hex-2-enoyl-[acp] + NADH + H+ → a hexanoyl-[acp] + NAD+  (cytosol)
   Genes: EcHS_A1401

9. 3-oxo-octanoyl-[acyl-carrier protein] synthase
   a hexanoyl-[acp] + a malonyl-[acp] + H+ → a 3-oxooctanoyl-[acp] + CO2 + a soluble [acyl-carrier protein]  (cytosol)
   Genes: (EcHS_A1213) or (EcHS_A1217) or (EcHS_A2474)

10. 3-oxo-octanoyl-[acyl-carrier protein] reductase
   a 3-oxooctanoyl-[acp] + H+ + NADPH → NADP+ + a (3R)-3-hydroxyoctanoyl-[acp]  (cytosol)
   Genes: EcHS_A1215

11. (3R)-3-hydroxyoctanoyl-[acyl-carrier protein] hydro-lyase (oct-2-enoyl-[acyl-carrier protein]-forming)
   a (3R)-3-hydroxyoctanoyl-[acp] → a (2E)-oct-2-enoyl-[acp] + H2O  (cytosol)
   Genes: EcHS_A1063

12. trans oct-2-enoyl-[acp] reductase
   a (2E)-oct-2-enoyl-[acp] + NADH + H+ → an octanoyl-[acp] + NAD+  (cytosol)
   Genes: EcHS_A1401

13. 3-oxo-decanoyl-[acyl-carrier protein] synthase
   an octanoyl-[acp] + a malonyl-[acp] + H+ → a 3-oxodecanoyl-[acp] + CO2 + a soluble [acyl-carrier protein]  (cytosol)
   Genes: (EcHS_A1213) or (EcHS_A1217) or (EcHS_A2474)

14. 3-oxo-decanoyl-[acyl-carrier protein] reductase
   a 3-oxodecanoyl-[acp] + NADPH + H+ → a (3R)-3-hydroxydecanoyl-[acp] + NADP+  (cytosol)
   Genes: EcHS_A1215

15. (3R)-3-hydroxydecanoyl-[acyl-carrier protein] hydro-lyase
   a (3R)-3-hydroxydecanoyl-[acp] → a (2E)-dec-2-enoyl-[acp] + H2O  (cytosol)
   Genes: EcHS_A1063

16. trans-Δ2-decenoyl-[acp]-reductase
   a (2E)-dec-2-enoyl-[acp] + NADH + H+ → a decanoyl-[acyl-carrier protein] + NAD+  (cytosol)
   Genes: EcHS_A1401

17. 3-oxo-dodecanoyl-[acyl-carrier protein] synthase
   a decanoyl-[acyl-carrier protein] + a malonyl-[acp] + H+ → a 3-oxododecanoyl-[acp] + CO2 + a soluble [acyl-carrier protein]  (cytosol)
   Genes: (EcHS_A1213) or (EcHS_A1217) or (EcHS_A2474)

18. 3-oxo-dodecanoyl-[acyl-carrier protein] reductase
   NADPH + H+ + a 3-oxododecanoyl-[acp] → a (3R)-3-hydroxydodecanoyl-[acp] + NADP+  (cytosol)
   Genes: EcHS_A1215

19. (3R)-3-Hydroxybutanoyl-[acyl-carrier-protein] hydro-lyase
   a (3R)-3-hydroxydodecanoyl-[acp] → a (2E)-dodec-2-enoyl-[acp] + H2O  (cytosol)
   Genes: EcHS_A1063

20. trans dodec-2-enoyl-[acp] reductase
   a (2E)-dodec-2-enoyl-[acp] + NADH + H+ → a dodecanoyl-[acp] + NAD+  (cytosol)
   Genes: EcHS_A1401

21. 3-oxoacyl-[acyl-carrier-protein] synthase 3
   a dodecanoyl-[acp] + a malonyl-[acp] + H+ → a soluble [acyl-carrier protein] + a 3-oxotetradecanoyl-[acp] + CO2  (cytosol)
   Genes: (EcHS_A1217) or (EcHS_A2474) or (EcHS_A1213)

22. 3-oxo-meristoyl-[acyl-carrier protein] reductase
   a 3-oxotetradecanoyl-[acp] + NADPH + H+ → a (3R)-3-hydroxytetradecanoyl-[acp] + NADP+  (cytosol)
   Genes: EcHS_A1215

23. (3R)-3-Hydroxypalmitoyl-[acyl-carrier-protein] hydro-lyase
   a (3R)-3-hydroxytetradecanoyl-[acp] → H2O + a (2E)-tetradec-2-enoyl-[acp]  (cytosol)
   Genes: EcHS_A1063

24. trans tetradec-2-enoyl-[acp] reductase
   a (2E)-tetradec-2-enoyl-[acp] + NADH + H+ → a myristoyl-[acp] + NAD+  (cytosol)
   Genes: EcHS_A1401

25. 3-oxo-palmitoyl-[acyl-carrier protein] synthase
   a myristoyl-[acp] + a malonyl-[acp] + H+ → a 3-oxohexadecanoyl-[acp] + CO2 + a soluble [acyl-carrier protein]  (cytosol)
   Genes: (EcHS_A1213) or (EcHS_A1217) or (EcHS_A2474)

26. 3-oxo-palmitoyl-[acyl-carrier protein] reductase
   NADPH + a 3-oxohexadecanoyl-[acp] + H+ → a (3R)-3-hydroxyhexadecanoyl-[acp] + NADP+  (cytosol)
   Genes: EcHS_A1215

27. (3R)-3-hydroxypalmitoyl-[acyl-carrier protein] hydro-lyase (hexadec-2-enoyl-[acyl-carrier protein]-forming)
   a (3R)-3-hydroxyhexadecanoyl-[acp] → H2O + a (2E)-hexadec-2-enoyl-[acp]  (cytosol)
   Genes: EcHS_A1063

28. trans hexadecenoyl-[acp] reductase
   a (2E)-hexadec-2-enoyl-[acp] + NADH + H+ → NAD+ + a palmitoyl-[acp]  (cytosol)
   Genes: EcHS_A1401

29. long-chain-fatty-acid--CoA ligase
   palmitate + CoA + ATP → diphosphate + AMP + palmitoyl-CoA  (cytosol)
   Genes: (EcHS_A1893) or (EcHS_A2741)

Genes: EcHS_A1063, EcHS_A1893, EcHS_A2741, EcHS_A1215, EcHS_A1213, EcHS_A1217, EcHS_A2474, EcHS_A1401

Subsystem: palmitate biosynthesis II (type II fatty acid synthase)